AGORA2 Cutibacterium acnes HL005PA4: Sulfur metabolism
Organism: Cutibacterium acnes HL005PA4
6 reactions and 9 genes.

1. S-Alkyl-L-cysteine S-oxide alkyl-sulfenate-lyase
   S-Alkyl-L-cysteine S-oxide ⇌ 2-aminoacrylic acid + Alkyl sulfenate  (cytosol)
   Genes: WP_002520374.1

2. thiol-containing-reductant:hydroperoxide oxidoreductase
   2 Aryl thiol + Hydroperoxide ⇌ H2O + alcohol + Oxidized thiol-containing reductant (R-S-S-R)  (cytosol)
   Genes: WP_002514430.1 or WP_002524846.1 or WP_002515818.1

3. 2-mercaptoethanesulfonate,acetoacetate:NADP+ oxidoreductase
   Acetoacetate + Coenzyme M + NADP+ ⇌ CO2 + NADPH + 2-(2-Oxopropylthio)ethanesulfonate  (cytosol)
   Genes: WP_002515813.1

4. S-Methyl-3-phospho-1-thio-D-glycerate phosphohydrolase
   H2O + S-Methyl-3-phospho-1-thio-D-glycerate ⇌ H+ + S-Methyl-1-thio-D-glycerate + phosphate  (cytosol)
   Genes: HMPREF9597_RS09025

5. Thioredoxin reductase (EC 1.8.1.9)
   H+ + NADPH + Oxidized thioredoxin ⇌ NADP+ + Reduced thioredoxin  (cytosol)
   Genes: HMPREF9597_RS09090

6. Thiosulfate thiol sulfurtransferase
   2 Reduced glutathione + thiosulfate(2-) ⇌ Oxidized glutathione + Hydrogen sulfide + Sulfite  (cytosol)
   Genes: WP_002524793.1 or HMPREF9597_RS05380

Genes: WP_002520374.1, WP_002514430.1, WP_002524846.1, WP_002515818.1, WP_002515813.1, HMPREF9597_RS09025, HMPREF9597_RS09090, WP_002524793.1, HMPREF9597_RS05380